Pathway: Pyrimidine metabolism - Cutibacterium acnes subsp. defendens ATCC 11828
KEGG pathway pad00240
Organism: Cutibacterium acnes subsp. defendens ATCC 11828 (Prokaryotes > Bacteria > Actinomycetota > Cutibacterium)
Genes are placed on KEGG's reference pathway by orthology. The organism may not use every step.
Class: Metabolism > Nucleotide metabolism

[Pyrimidine deoxyribonucleotide biosynthesis, UDP => dTTP (module M00938, complete in this genome)]
(1) UDP => dUDP. dUDP + Thioredoxin disulfide + H2O <=> Thioredoxin + UDP (R02018, EC 1.17.4.1). Catalysed by ribonucleoside-diphosphate reductase alpha chain: TIIST44_09500, TIIST44_03320; ribonucleoside-diphosphate reductase beta chain: nrdF (TIIST44_03325).
(2) dUDP <=> dUTP. ATP + dUDP <=> ADP + dUTP (R02331, EC 2.7.4.6). Catalysed by nucleoside-diphosphate kinase: TIIST44_10360.
(3) dUTP => dUMP. dUTP + H2O <=> dUMP + Diphosphate (R02100, EC 3.6.1.23). Catalysed by dUTP diphosphatase: TIIST44_09350.
(4) dUMP => dTMP. dUMP + 5,10-Methylenetetrahydrofolate <=> Dihydrofolate + dTMP (R02101, EC 2.1.1.45). Catalysed by thymidylate synthase: TIIST44_01170.
(5) dTMP => dTDP. ATP + dTMP <=> ADP + dTDP (R02094, EC 2.7.4.9). Catalysed by dTMP kinase: TIIST44_05910.
(6) dTDP <=> dTTP. ATP + dTDP <=> ADP + dTTP (R02093, EC 2.7.4.6). Catalysed by nucleoside-diphosphate kinase: TIIST44_10360.

[Pyrimidine ribonucleotide biosynthesis, UMP => UDP/UTP,CDP/CTP (module M00052, complete in this genome)]
(1) UMP <=> UDP. ATP + UMP <=> ADP + UDP (R00158, EC 2.7.4.22). Catalysed by uridylate kinase: TIIST44_00600.
(2) UDP <=> UTP. ATP + UDP <=> ADP + UTP (R00156, EC 2.7.4.6). Catalysed by nucleoside-diphosphate kinase: TIIST44_10360.
(3) UTP => CTP. ATP + UTP + Ammonia <=> ADP + Orthophosphate + CTP (R00571, EC 6.3.4.2). Catalysed by CTP synthase: pyrG (TIIST44_07585). Alternatively: ATP + UTP + L-Glutamine + H2O <=> ADP + Orthophosphate + CTP + L-Glutamate (R00573, EC 6.3.4.2). Catalysed by CTP synthase: pyrG.
(4) CTP <=> CDP. ATP + CDP <=> ADP + CTP (R00570, EC 2.7.4.6). Catalysed by nucleoside-diphosphate kinase: TIIST44_10360.

[Deoxyribonucleotide biosynthesis, ADP/GDP/CDP/UDP => dATP/dGTP/dCTP/dUTP (module M00053, complete in this genome)]
(1) ADP => dADP. dADP + Thioredoxin disulfide + H2O <=> Thioredoxin + ADP (R02017, EC 1.17.4.1). Catalysed by ribonucleoside-diphosphate reductase alpha chain: TIIST44_09500, TIIST44_03320; ribonucleoside-diphosphate reductase beta chain: nrdF.
(2) dADP => dATP. ATP + dADP <=> ADP + dATP (R01137, EC 2.7.4.6). Catalysed by nucleoside-diphosphate kinase: TIIST44_10360.
(3) New starting compound: GDP => dGDP. dGDP + Thioredoxin disulfide + H2O <=> GDP + Thioredoxin (R02019, EC 1.17.4.1). Catalysed by ribonucleoside-diphosphate reductase alpha chain: TIIST44_09500, TIIST44_03320; ribonucleoside-diphosphate reductase beta chain: nrdF.
(4) dGDP => dGTP. ATP + dGDP <=> ADP + dGTP (R01857, EC 2.7.4.6). Catalysed by nucleoside-diphosphate kinase: TIIST44_10360.
(5) New starting compound: CDP => dCDP. dCDP + Thioredoxin disulfide + H2O <=> Thioredoxin + CDP (R02024, EC 1.17.4.1). Catalysed by ribonucleoside-diphosphate reductase alpha chain: TIIST44_09500, TIIST44_03320; ribonucleoside-diphosphate reductase beta chain: nrdF.
(6) dCDP <=> dCTP. ATP + dCDP <=> ADP + dCTP (R02326, EC 2.7.4.6). Catalysed by nucleoside-diphosphate kinase: TIIST44_10360.
(7) New starting compound: UDP => dUDP. Reaction R02018 (TIIST44_09500, TIIST44_03320, nrdF), as in step 1 of module M00938.
(8) dUDP <=> dUTP. Reaction R02331 (TIIST44_10360), as in step 2 of module M00938.

[De novo pyrimidine biosynthesis, glutamine (+ PRPP) => UMP (module M00051, partly present)]
(1) L-Glutamine => Carbamoyl phosphate. 2 ATP + L-Glutamine + HCO3- + H2O <=> 2 ADP + Orthophosphate + L-Glutamate + Carbamoyl phosphate (R00575, EC 6.3.5.5). Catalysed by carbamoyl-phosphate synthase large subunit: carB (TIIST44_09635); carbamoyl-phosphate synthase small subunit: TIIST44_09640.
(2) Carbamoyl phosphate => N-Carbamoyl-L-aspartate. Carbamoyl phosphate + L-Aspartate <=> Orthophosphate + N-Carbamoyl-L-aspartate (R01397, EC 2.1.3.2). Catalysed by aspartate carbamoyltransferase catalytic subunit: pyrB (TIIST44_09650).
(3) N-Carbamoyl-L-aspartate <=> (S)-Dihydroorotate. (S)-Dihydroorotate + H2O <=> N-Carbamoyl-L-aspartate (R01993, EC 3.5.2.3). Catalysed by dihydroorotase: TIIST44_09645.
(4) (S)-Dihydroorotate <=> Orotate. (S)-Dihydroorotate + Fumarate <=> Orotate + Succinate (R01867, EC 1.3.98.1). Catalysed by dihydroorotate dehydrogenase (fumarate): TIIST44_05455. Alternatively: (S)-Dihydroorotate + NAD+ <=> Orotate + H+ + NADH (R01869, EC 1.3.1.14). Catalysed by dihydroorotate dehydrogenase electron transfer subunit: TIIST44_09630; dihydroorotate dehydrogenase (NAD+) catalytic subunit: TIIST44_09625.
(5) Orotate + 5-Phospho-alpha-D-ribose 1-diphosphate <=> Orotidine 5'-phosphate. Orotidine 5'-phosphate + Diphosphate <=> Orotate + 5-Phospho-alpha-D-ribose 1-diphosphate (R01870, EC 2.4.2.10). Catalysed by orotate phosphoribosyltransferase: TIIST44_09615.
(6) Orotidine 5'-phosphate => UMP. Orotidine 5'-phosphate <=> UMP + CO2 (R00965, EC 4.1.1.23). Catalysed by orotidine-5'-phosphate decarboxylase: TIIST44_09620.

[Further reactions]
- 3-Ureidopropionate => beta-Alanine. 3-Ureidopropionate + H2O <=> beta-Alanine + CO2 + Ammonia (R00905, EC 3.5.1.6). Catalysed by beta-ureidopropionase / N-carbamoyl-L-amino-acid hydrolase: TIIST44_03575.
- (R)-3-Ureidoisobutyrate => (R)-3-Amino-2-methylpropanoate. (R)-3-Ureidoisobutyrate + H2O <=> (R)-3-Amino-2-methylpropanoate + CO2 + Ammonia (R04666, EC 3.5.1.6). Catalysed by beta-ureidopropionase / N-carbamoyl-L-amino-acid hydrolase: TIIST44_03575.
- Uracil => UMP. UMP + Diphosphate <=> Uracil + 5-Phospho-alpha-D-ribose 1-diphosphate (R00966, EC 2.4.2.9). Catalysed by uracil phosphoribosyltransferase: upp (TIIST44_03740); pyrimidine operon attenuation protein / uracil phosphoribosyltransferase: TIIST44_09655.
- UMP => Uridine. UMP + H2O <=> Uridine + Orthophosphate (R00963, EC 3.1.3.5). Catalysed by 5'-nucleotidase: TIIST44_03175; 5'-nucleotidase: TIIST44_02565.
- Uridine => UMP. ATP + Uridine <=> ADP + UMP (R00964, EC 2.7.1.48). Catalysed by uridine kinase: TIIST44_01445.
- Uridine => UMP. UTP + Uridine <=> UDP + UMP (R00967). Catalysed by uridine kinase: TIIST44_01445.
- Uridine => UMP. GTP + Uridine <=> GDP + UMP (R00968, EC 2.7.1.48). Catalysed by uridine kinase: TIIST44_01445.
- Uridine => UMP. ITP + Uridine <=> IDP + UMP (R00970). Catalysed by uridine kinase: TIIST44_01445.
- Uridine => UMP. dGTP + Uridine <=> dGDP + UMP (R01880). Catalysed by uridine kinase: TIIST44_01445.
- Uridine => UMP. dTTP + Uridine <=> dTDP + UMP (R02097). Catalysed by uridine kinase: TIIST44_01445.
- Uridine => UMP. dCTP + Uridine <=> dCDP + UMP (R02327). Catalysed by uridine kinase: TIIST44_01445.
- Uridine => UMP. dUTP + Uridine <=> dUDP + UMP (R02332). Catalysed by uridine kinase: TIIST44_01445.
- dUMP => dUDP. ATP + dUMP <=> ADP + dUDP (R02098, EC 2.7.4.9). Catalysed by dTMP kinase: TIIST44_05910.
- dUMP => Deoxyuridine. dUMP + H2O <=> Deoxyuridine + Orthophosphate (R02102, EC 3.1.3.5). Catalysed by 5'-nucleotidase: TIIST44_03175; 5'-nucleotidase: TIIST44_02565.
- Deoxyuridine => dUMP. ATP + Deoxyuridine <=> ADP + dUMP (R02099, EC 2.7.1.21). Catalysed by thymidine kinase: TIIST44_09375.
- Deoxyuridine <=> Uracil. Deoxyuridine + Orthophosphate <=> Uracil + 2-Deoxy-D-ribose 1-phosphate (R02484, EC 2.4.2.4). Catalysed by thymidine phosphorylase: deoA (TIIST44_07695).
- dTMP => Thymidine. dTMP + H2O <=> Thymidine + Orthophosphate (R01569, EC 3.1.3.5). Catalysed by 5'-nucleotidase: TIIST44_03175; 5'-nucleotidase: TIIST44_02565.
- Thymidine => dTMP. ATP + Thymidine <=> ADP + dTMP (R01567, EC 2.7.1.21). Catalysed by thymidine kinase: TIIST44_09375.
- Thymidine <=> Thymine + 2-Deoxy-D-ribose 1-phosphate. Thymidine + Orthophosphate <=> Thymine + 2-Deoxy-D-ribose 1-phosphate (R01570, EC 2.4.2.4). Catalysed by thymidine phosphorylase: deoA.
- dTTP => dTMP. dTTP + H2O <=> dTMP + Diphosphate (R11323, EC 3.6.1.-). Catalysed by nucleoside triphosphate pyrophosphatase: TIIST44_01365.
- UTP => UMP. UTP + H2O <=> UMP + Diphosphate (R00662, EC 3.6.1.-). Catalysed by nucleoside triphosphate pyrophosphatase: TIIST44_01365.
- UTP => dUTP. UTP + Formate <=> dUTP + CO2 + H2O (R11635, EC 1.1.98.6). Catalysed by ribonucleoside-triphosphate reductase (formate): TIIST44_03420.
- CTP => CMP. CTP + H2O <=> CMP + Diphosphate (R00515, EC 3.6.1.-). Catalysed by nucleoside triphosphate pyrophosphatase: TIIST44_01365.
- Cytidine => CMP. ATP + Cytidine <=> ADP + CMP (R00513, EC 2.7.1.48). Catalysed by uridine kinase: TIIST44_01445.
- CMP => Cytidine. CMP + H2O <=> Cytidine + Orthophosphate (R00511, EC 3.1.3.5). Catalysed by 5'-nucleotidase: TIIST44_03175; 5'-nucleotidase: TIIST44_02565.
- Cytidine => CMP. UTP + Cytidine <=> UDP + CMP (R00516). Catalysed by uridine kinase: TIIST44_01445.
- CMP <=> CDP. ATP + CMP <=> ADP + CDP (R00512, EC 2.7.4.25). Catalysed by CMP/dCMP kinase: TIIST44_08580.
- dCMP => dUMP. dCMP + H2O <=> dUMP + Ammonia (R01663, EC 3.5.4.12). Catalysed by dCMP deaminase: TIIST44_02545.
- dCMP => Deoxycytidine. dCMP + H2O <=> Deoxycytidine + Orthophosphate (R01664, EC 3.1.3.5). Catalysed by 5'-nucleotidase: TIIST44_03175; 5'-nucleotidase: TIIST44_02565.
- dCMP <=> dCDP. ATP + dCMP <=> ADP + dCDP (R01665, EC 2.7.4.25). Catalysed by CMP/dCMP kinase: TIIST44_08580.
- 2'-Deoxy-5-hydroxymethylcytidine-5'-diphosphate => 2'-Deoxy-5-hydroxymethylcytidine-5'-triphosphate. 2'-Deoxy-5-hydroxymethylcytidine-5'-diphosphate + ATP <=> 2'-Deoxy-5-hydroxymethylcytidine-5'-triphosphate + ADP (R00139, EC 2.7.4.6). Catalysed by nucleoside-diphosphate kinase: TIIST44_10360.
- Deoxycytidine => Deoxyuridine. Deoxycytidine + H2O <=> Deoxyuridine + Ammonia (R02485, EC 3.5.4.5). Catalysed by cytidine deaminase: TIIST44_01470.
- Cytidine => CMP. GTP + Cytidine <=> GDP + CMP (R00517, EC 2.7.1.48). Catalysed by uridine kinase: TIIST44_01445.
- Cytidine => CMP. dATP + Cytidine <=> dADP + CMP (R01548). Catalysed by uridine kinase: TIIST44_01445.
- Cytidine => Uridine. Cytidine + H2O <=> Uridine + Ammonia (R01878, EC 3.5.4.5). Catalysed by cytidine deaminase: TIIST44_01470.
- Cytidine => CMP. dGTP + Cytidine <=> dGDP + CMP (R02091). Catalysed by uridine kinase: TIIST44_01445.
- Cytidine => CMP. dCTP + Cytidine <=> dCDP + CMP (R02371). Catalysed by uridine kinase: TIIST44_01445.
- Cytidine => CMP. dUTP + Cytidine <=> dUDP + CMP (R02372). Catalysed by uridine kinase: TIIST44_01445.
- CTP => dCTP. CTP + Formate <=> dCTP + CO2 + H2O (R11636, EC 1.1.98.6). Catalysed by ribonucleoside-triphosphate reductase (formate): TIIST44_03420.
- 2',3'-Cyclic UMP => 3'-UMP. 2',3'-Cyclic UMP + H2O <=> 3'-UMP (R03538, EC 3.1.4.16). Catalysed by 2',3'-cyclic-nucleotide 2'-phosphodiesterase / 3'-nucleotidase: TIIST44_02155.
- 3'-UMP => Uridine. 3'-UMP + H2O <=> Uridine + Orthophosphate (R01877, EC 3.1.3.6). Catalysed by 2',3'-cyclic-nucleotide 2'-phosphodiesterase / 3'-nucleotidase: TIIST44_02155.
- 2',3'-Cyclic CMP => 3'-CMP. 2',3'-Cyclic CMP + H2O <=> 3'-CMP (R03929, EC 3.1.4.16). Catalysed by 2',3'-cyclic-nucleotide 2'-phosphodiesterase / 3'-nucleotidase: TIIST44_02155.
- 3'-CMP => Cytidine. 3'-CMP + H2O <=> Cytidine + Orthophosphate (R02370, EC 3.1.3.6). Catalysed by 2',3'-cyclic-nucleotide 2'-phosphodiesterase / 3'-nucleotidase: TIIST44_02155.

[Compounds on the reference map, across all species]
UDP; DNA; RNA; CMP; CTP; L-Glutamine; UTP; Urea; beta-Alanine; UMP; Uracil; CDP; 5-Phospho-alpha-D-ribose 1-diphosphate; Carbamoyl phosphate; Thymine; Thymidine; 3-Oxopropanoate; dCMP; Orotate; Uridine; (S)-Dihydroorotate; dTDP; dTMP; dUMP; Cytosine; Malonate; 5,6-Dihydrouracil; N-Carbamoyl-L-aspartate; dCTP; dTTP; dUTP; Cytidine; Deoxyuridine; 2-Deoxy-D-ribose 1-phosphate; dCDP; Barbiturate; Deoxycytidine; 3',5'-Cyclic CMP; 3-Hydroxypropanoate; Orotidine 5'-phosphate; Pseudouridine 5'-phosphate; (R)-3-Amino-2-methylpropanoate; dUDP; 3'-UMP; Carbamate; Pseudouridine; Methylmalonate; 2',3'-Cyclic CMP; 2',3'-Cyclic UMP; 5-Methylcytosine; 3-Ureidopropionate; 5-Hydroxymethyldeoxycytidylate; 5-Methylbarbiturate; 3'-CMP; P1,P4-Bis(5'-uridyl) tetraphosphate; 2'-Deoxy-5-hydroxymethylcytidine-5'-diphosphate; 2'-Deoxy-5-hydroxymethylcytidine-5'-triphosphate; 3-Oxo-3-ureidopropanoate; (Z)-3-Ureidoacrylate peracid; (Z)-3-Peroxyaminoacrylate; Aminoacrylate; Ureidoacrylate; 3-Oxo-3-ureidoisobutyrate; (R)-5,6-Dihydrothymine; (R)-3-Ureidoisobutyrate; 3',5'-Cyclic UMP

[Modules complete in this genome]
- Pyrimidine ribonucleotide biosynthesis, UMP => UDP/UTP,CDP/CTP (M00052)
- Deoxyribonucleotide biosynthesis, ADP/GDP/CDP/UDP => dATP/dGTP/dCTP/dUTP (M00053)
- Pyrimidine deoxyribonucleotide biosynthesis, UDP => dTTP (M00938)

[Related pathways]
- Pentose phosphate pathway; Arginine biosynthesis; Alanine, aspartate and glutamate metabolism; Valine, leucine and isoleucine degradation; beta-Alanine metabolism
